One subsystem of Skeletal Muscle ['T3(81363)'] (ACabbia/tissueModels-distance), a genome-scale metabolic model of an organism or community that the file does not name: 61 reactions and 6 genes.
The model file names no subsystems; reactions are grouped by the subsystem or pathway that their identifiers have in BiGG, VMH, KEGG or MetaCyc, so a group may be only a fragment of its pathway.

reaction | equation | compartment | EC | gene rule | PMID
glucuronidated compound transport | 5alpha-Dihydrotestosterone glucuronide [cytoplasm] <=> 5alpha-Dihydrotestosterone glucuronide [endoplasmic reticulum] | several | - | - | -
5 alpha dihydrotesterone intracellular transport | 17beta-hydroxy-5alpha-androstan-3-one [endoplasmic reticulum] <=> 17beta-hydroxy-5alpha-androstan-3-one [cytoplasm] | several | - | - | -
cholesterol precursor intracellular transport | cholesta-5,7-dien-3beta-ol [endoplasmic reticulum] <=> cholesta-5,7-dien-3beta-ol [cytoplasm] | several | - | - | -
acetyl-coa transport | acetyl-CoA(4-) [cytoplasm] <=> acetyl-CoA(4-) [endoplasmic reticulum] | several | - | HGNC:95 | -
glucuronidated compound transport (ER) | androsterone 3-glucosiduronic acid [cytoplasm] <=> androsterone 3-glucosiduronic acid [endoplasmic reticulum] | several | - | - | -
androsterone intracellular transport | androsterone [endoplasmic reticulum] <=> androsterone [cytoplasm] | several | - | - | -
intracellular transport | arachidonate [cytoplasm] <=> arachidonate [endoplasmic reticulum] | several | - | - | -
Asn-X-Ser/Thr transport (from ER to lysosome) | protein-linked asparagine residue (N-glycosylation site) [endoplasmic reticulum] <=> protein-linked asparagine residue (N-glycosylation site) [lysosome] | several | - | - | -
ADP/ATP transporter, endoplasmic reticulum | ADP(3-) [endoplasmic reticulum] + ATP(4-) [cytoplasm] <=> ADP(3-) [cytoplasm] + ATP(4-) [endoplasmic reticulum] | several | 2.7.4.6 | - | -
AMP/ATP transporter, endoplasmic reticulum | AMP(2-) [endoplasmic reticulum] + ATP(4-) [cytoplasm] <=> AMP(2-) [cytoplasm] + ATP(4-) [endoplasmic reticulum] | several | - | - | -
ceramide transport protein | N-acylsphingosine [cytoplasm] <=> N-acylsphingosine [endoplasmic reticulum] | several | - | HGNC:2205 | -
ceramide transport protein | D-glucosyl-N-acylsphingosine [cytoplasm] <=> D-glucosyl-N-acylsphingosine [endoplasmic reticulum] | several | - | HGNC:2205 | -
CO2 endoplasmic reticular transport via diffusion | carbon dioxide [cytoplasm] <=> carbon dioxide [endoplasmic reticulum] | several | - | - | -
COA transporter, endoplasmic reticulum | coenzyme A(4-) [cytoplasm] <=> coenzyme A(4-) [endoplasmic reticulum] | several | - | - | -
diacylglycerol ER export | diglyceride [endoplasmic reticulum] => diglyceride [cytoplasm] | several | - | - | -
estradiol intracellular transport | 17beta-estradiol [endoplasmic reticulum] <=> 17beta-estradiol [cytoplasm] | several | - | - | -
estrone intracellular transport | Estrone cytosol [endoplasmic reticulum] <=> Estrone cytosol [cytoplasm] | several | - | - | -
FADH2 transporter, endoplasmic reticulum | FADH2(2-) [cytoplasm] => FADH2(2-) [endoplasmic reticulum] | several | - | - | -
FAD transporter, endoplasmic reticulum | FAD [endoplasmic reticulum] => FAD [cytoplasm] | several | - | - | -
FOR transporter, endoplasmic reticulum | formate [cytoplasm] <=> formate [endoplasmic reticulum] | several | - | - | -
glucose 6-phosphate endoplasmic reticular transport via diffusion | D-glucopyranose 6-phosphate(2-) [cytoplasm] <=> D-glucopyranose 6-phosphate(2-) [endoplasmic reticulum] | several | - | HGNC:4061 | -
glucosaminyl-acylphosphatidylinositol ER flippase | N-acetyl-D-glucosaminylphosphatidylinositol [cytoplasm] => N-acetyl-D-glucosaminylphosphatidylinositol [endoplasmic reticulum] | several | - | - | -
glucose transport, endoplasmic reticulum | D-glucopyranose [cytoplasm] <=> D-glucopyranose [endoplasmic reticulum] | several | - | - | -
glucuronate endoplasmic reticular transport | D-glucuronate [cytoplasm] => D-glucuronate [endoplasmic reticulum] | several | - | - | -
intracellular transport | L-glutamate(1-) [cytoplasm] <=> L-glutamate(1-) [endoplasmic reticulum] | several | - | - | -
glutathione transport via diffusion | glutathionate(1-) [cytoplasm] <=> glutathionate(1-) [endoplasmic reticulum] | several | - | - | -
L-gulonate endoplasmic reticular export | L-gulonate [endoplasmic reticulum] => L-gulonate [cytoplasm] | several | - | - | -
H2O endoplasmic reticulum transport | water [cytoplasm] <=> water [endoplasmic reticulum] | several | - | - | -
palmitate ER export | palmitate [endoplasmic reticulum] => palmitate [cytoplasm] | several | - | - | -
H transporter, endoplasmic reticulum | proton [cytoplasm] <=> proton [endoplasmic reticulum] | several | - | - | -
leukotriene intracellular transport | leukotriene A4(1-) [cytoplasm] <=> leukotriene A4(1-) [endoplasmic reticulum] | several | - | - | -
leukotriene intracellular transport | leukotriene D4 [cytoplasm] <=> leukotriene D4 [endoplasmic reticulum] | several | - | - | -
mannose efflux from endoplasmic reticulum | D-mannose [endoplasmic reticulum] => D-mannose [cytoplasm] | several | - | - | -
NADPH transporter, endoplasmic reticulum | NADPH(4-) [cytoplasm] => NADPH(4-) [endoplasmic reticulum] | several | - | - | -
NADP transporter, endoplasmic reticulum | NADP(3-) [endoplasmic reticulum] => NADP(3-) [cytoplasm] | several | - | - | -
O2  transport, endoplasmic reticulum | dioxygen [cytoplasm] <=> dioxygen [endoplasmic reticulum] | several | - | - | -
phosphatidylethanolamine scramblase | phosphatidylethanolamine [cytoplasm] <=> phosphatidylethanolamine [endoplasmic reticulum] | several | - | - | -
phosphate transport, endoplasmic reticulum | hydrogenphosphate [endoplasmic reticulum] <=> hydrogenphosphate [cytoplasm] | several | - | HGNC:4061 | -
Diphosphate transporter, endoplasmic reticulum | diphosphate(3-) [cytoplasm] <=> diphosphate(3-) [endoplasmic reticulum] | several | - | - | -
Utilized transport | hydrogenphosphate [endoplasmic reticulum] + diphosphate(3-) [cytoplasm] <=> hydrogenphosphate [cytoplasm] + diphosphate(3-) [endoplasmic reticulum] | several | - | - | -
sphingosine-1-phosphate transport | sphingosine 1-phosphate(1-) [cytoplasm] <=> sphingosine 1-phosphate(1-) [endoplasmic reticulum] | several | - | - | -
glucuronidated compound transport | testosterone 17-glucosiduronic acid [cytoplasm] <=> testosterone 17-glucosiduronic acid [endoplasmic reticulum] | several | - | - | -
testosterone intracellular transport | testosterone [endoplasmic reticulum] <=> testosterone [cytoplasm] | several | - | - | -
lipid, flip-flop intracellular transport | 7alpha,12alpha-dihydroxycholest-4-en-3-one [cytoplasm] <=> 7alpha,12alpha-dihydroxycholest-4-en-3-one [endoplasmic reticulum] | several | - | - | -
27 trihydroxy cholesterol transport | 7alpha,26-dihydroxycholesterol [endoplasmic reticulum] <=> 7alpha,26-dihydroxycholesterol [cytoplasm] | several | - | - | -
Free diffusion | D-ribulose 5-phosphate(2-) [cytoplasm] <=> D-ribulose 5-phosphate(2-) [endoplasmic reticulum] | several | - | - | -
Postulated transport reaction | N-[(R)-pantothenoyl]-L-cysteinate [cytoplasm] <=> N-[(R)-pantothenoyl]-L-cysteinate [mitochondrion] | several | - | - | -
Transport reaction | 3alpha,7alpha-dihydroxy-5beta-cholestan-26-oic acid [cytoplasm] => 3alpha,7alpha-dihydroxy-5beta-cholestan-26-oic acid [endoplasmic reticulum] | several | - | - | -
Transport reaction | 3alpha,7alpha,12alpha-trihydroxy-5beta-cholestan-26-oic acid [cytoplasm] => 3alpha,7alpha,12alpha-trihydroxy-5beta-cholestan-26-oic acid [endoplasmic reticulum] | several | - | - | -
Transport reaction | linoleoyl-CoA [cytoplasm] <=> linoleoyl-CoA [endoplasmic reticulum] | several | - | - | -
ATP-binding Cassette (ABC) TCDB:3.A.1.208.8 | taurolithocholic acid sulfate(2-) [cytoplasm] + ATP(4-) [cytoplasm] + water [cytoplasm] => taurolithocholic acid sulfate(2-) [extracellular space] + ADP(3-) [cytoplasm] + proton [cytoplasm] + hydrogenphosphate [cytoplasm] | several | - | HGNC:51 | -
Utilized transport | gamma-linolenoyl-CoA(4-) [cytoplasm] <=> gamma-linolenoyl-CoA(4-) [endoplasmic reticulum] | several | - | - | -
transport of Farnesyl diphosphate into the endoplasmic reticulum | 2-trans,6-trans-farnesyl diphosphate(3-) [cytoplasm] <=> 2-trans,6-trans-farnesyl diphosphate(3-) [endoplasmic reticulum] | several | - | - | -
UDPGlcA endoplasmic reticulum transport via UMP antiport | UDP-alpha-D-glucuronate(3-) [endoplasmic reticulum] + UMP(2-) [cytoplasm] <=> UDP-alpha-D-glucuronate(3-) [cytoplasm] + UMP(2-) [endoplasmic reticulum] | several | - | HGNC:20800 | -
UDP-Glc endoplasmic reticulum transport via CMP antiport | UDP-D-glucose(2-) [cytoplasm] + UMP(2-) [endoplasmic reticulum] <=> UDP-D-glucose(2-) [endoplasmic reticulum] + UMP(2-) [cytoplasm] | several | - | - | -
Mitochondrial Carrier (MC) TCDB:2.A.29.8.3 | O-acetyl-L-carnitine [endoplasmic reticulum] + (R)-carnitine [cytoplasm] <=> O-acetyl-L-carnitine [cytoplasm] + (R)-carnitine [endoplasmic reticulum] | several | - | HGNC:1421 | -
Facilitated diffusion | (R)-carnitine [cytoplasm] + O-palmitoyl-L-carnitine [endoplasmic reticulum] <=> (R)-carnitine [endoplasmic reticulum] + O-palmitoyl-L-carnitine [cytoplasm] | several | - | - | -
Facilitated diffusion | (R)-carnitine [cytoplasm] + O-palmitoleoylcarnitine [endoplasmic reticulum] <=> (R)-carnitine [endoplasmic reticulum] + O-palmitoleoylcarnitine [cytoplasm] | several | - | - | -
Facilitated diffusion | (R)-carnitine [cytoplasm] + O-linoelaidylcarnitine [endoplasmic reticulum] <=> (R)-carnitine [endoplasmic reticulum] + O-linoelaidylcarnitine [cytoplasm] | several | - | - | -
Utilized transport | (R)-carnitine [endoplasmic reticulum] + linoleate [cytoplasm] <=> (R)-carnitine [cytoplasm] + linoleate [endoplasmic reticulum] | several | - | - | -
Utilized transport | (R)-carnitine [endoplasmic reticulum] + palmitoleate [cytoplasm] <=> (R)-carnitine [cytoplasm] + palmitoleate [endoplasmic reticulum] | several | - | - | -

Subsystem: Transport, Endoplasmic Reticular